Pathway: Glyoxylate and dicarboxylate metabolism - Campylobacter jejuni subsp. jejuni YH001
KEGG pathway cjy00630
Organism: Campylobacter jejuni subsp. jejuni YH001 (Prokaryotes > Bacteria > Campylobacterota > Campylobacter)
Genes are placed on KEGG's reference pathway by orthology. The organism may not use every step.
Class: Metabolism > Carbohydrate metabolism

Glyoxylate cycle (module M00012, partly present):
1) Acetyl-CoA + Oxaloacetate <=> Citrate. Citrate + CoA <=> Acetyl-CoA + H2O + Oxaloacetate (R00351, EC 2.3.3.1). Catalysed by citrate synthase: gltA (QZ67_01818).
2) Citrate <=> cis-Aconitate. Citrate <=> cis-Aconitate + H2O (R01325, EC 4.2.1.3). Catalysed by aconitate hydratase 2 / 2-methylisocitrate dehydratase: acnB (QZ67_00903).
3) cis-Aconitate <=> Isocitrate. Isocitrate <=> cis-Aconitate + H2O (R01900, EC 4.2.1.3). Catalysed by aconitate hydratase 2 / 2-methylisocitrate dehydratase: acnB.
4) Isocitrate => Glyoxylate. Reaction R00479. No gene is listed for this step.
5) Acetyl-CoA + Glyoxylate => (S)-Malate. Reaction R00472 or R00473 then R10612. No gene is listed for this step.
6) (S)-Malate <=> Oxaloacetate. (S)-Malate + NAD+ <=> Oxaloacetate + NADH + H+ (R00342, EC 1.1.1.37). Catalysed by malate dehydrogenase: mdh (QZ67_00542).

Further reactions:
- 2-Phosphoglycolate => Glycolate. 2-Phosphoglycolate + H2O <=> Glycolate + Orthophosphate (R01334, EC 3.1.3.18). Catalysed by phosphoglycolate phosphatase: QZ67_01309.
- Glycolate + Oxygen <=> Glyoxylate + Hydrogen peroxide (R00475, EC 1.1.3.15). Catalysed by glycolate dehydrogenase FAD-linked subunit: glcD (QZ67_02455); glycolate dehydrogenase iron-sulfur subunit: QZ67_01063.
- Hydrogen peroxide => Oxygen. 2 Hydrogen peroxide <=> Oxygen + 2 H2O (R00009, EC 1.11.1.6). Catalysed by catalase: katA (QZ67_01522).
- Glycine => L-Serine. 5,10-Methylenetetrahydrofolate + Glycine + H2O <=> Tetrahydrofolate + L-Serine (R00945, EC 2.1.2.1). Catalysed by glycine hydroxymethyltransferase: glyA (QZ67_00404).
- Formate <=> CO2. Formate + NAD+ <=> H+ + CO2 + NADH (R00519, EC 1.17.1.9). Catalysed by formate dehydrogenase major subunit: fdhA (QZ67_01640); formate dehydrogenase iron-sulfur subunit: fdh3B (QZ67_01639); formate dehydrogenase subunit gamma: fdhC (QZ67_01638).
- Glycolaldehyde <=> Glycolate. Glycolaldehyde + NAD+ + H2O <=> Glycolate + NADH + H+ (R01333, EC 1.2.1.21). Catalysed by lactaldehyde dehydrogenase / glycolaldehyde dehydrogenase: aldA (QZ67_00500).
- Glycolate => Glyoxylate. Glycolate + Acceptor <=> Glyoxylate + Reduced acceptor (R00476, EC 1.1.99.14). Catalysed by glycolate dehydrogenase FAD-linked subunit: glcD; glycolate dehydrogenase iron-sulfur subunit: QZ67_01063.
- L-Glutamate => L-Glutamine. ATP + L-Glutamate + Ammonia <=> ADP + Orthophosphate + L-Glutamine (R00253, EC 6.3.1.2). Catalysed by glutamine synthetase: glnA (QZ67_00712).
- Acetate => Acetyl-CoA. ATP + Acetate + CoA <=> AMP + Diphosphate + Acetyl-CoA (R00235, EC 6.2.1.1). Catalysed by acetyl-CoA synthetase: acs (QZ67_01663).
- N-Formylderivatives => Formate. 10-Formyltetrahydrofolate + H2O <=> Formate + Tetrahydrofolate (R00944, EC 3.5.1.10). Catalysed by formyltetrahydrofolate deformylase: purU (QZ67_00857).
